Transport, ER membrane in Yarrowia lipolytica CLIB122
Subsystem of blankName (JBiaggi/GECKO), a genome-scale metabolic model of Yarrowia lipolytica CLIB122. It holds 108 reactions.

1. H2O transport, cytoplasm-ER membrane
   H2O [cytoplasm] => H2O [endoplasmic reticulum membrane]

2. H2O transport, cytoplasm-ER membrane (reversible)
   H2O [endoplasmic reticulum membrane] => H2O [cytoplasm]

3. CO2 transport, cytoplasm-ER membrane
   CO2 [cytoplasm] => CO2 [endoplasmic reticulum membrane]

4. CO2 transport, cytoplasm-ER membrane (reversible)
   CO2 [endoplasmic reticulum membrane] => CO2 [cytoplasm]

5. coenzyme A transport, cytoplasm-ER membrane
   CoA [cytoplasm] => CoA [endoplasmic reticulum membrane]

6. coenzyme A transport, cytoplasm-ER membrane (reversible)
   CoA [endoplasmic reticulum membrane] => CoA [cytoplasm]

7. NADPH transport, cytoplasm-ER membrane
   NADPH [cytoplasm] => NADPH [endoplasmic reticulum membrane]

8. NADPH transport, cytoplasm-ER membrane (reversible)
   NADPH [endoplasmic reticulum membrane] => NADPH [cytoplasm]

9. O2 transport, cytoplasm-ER membrane
   oxygen [cytoplasm] => oxygen [endoplasmic reticulum membrane]

10. O2 transport, cytoplasm-ER membrane (reversible)
   oxygen [endoplasmic reticulum membrane] => oxygen [cytoplasm]

11. NADH transport, cytoplasm-ER membrane
   NADH [cytoplasm] => NADH [endoplasmic reticulum membrane]

12. NADH transport, cytoplasm-ER membrane (reversible)
   NADH [endoplasmic reticulum membrane] => NADH [cytoplasm]

13. NAD transport, cytoplasm-ER membrane
   NAD [cytoplasm] => NAD [endoplasmic reticulum membrane]

14. NAD transport, cytoplasm-ER membrane (reversible)
   NAD [endoplasmic reticulum membrane] => NAD [cytoplasm]

15. diphosphate transport, cytoplasm-ER membrane
   diphosphate [cytoplasm] => diphosphate [endoplasmic reticulum membrane]

16. diphosphate transport, cytoplasm-ER membrane (reversible)
   diphosphate [endoplasmic reticulum membrane] => diphosphate [cytoplasm]

17. phosphate transport, cytoplasm-ER membrane
   phosphate [cytoplasm] => phosphate [endoplasmic reticulum membrane]

18. phosphate transport, cytoplasm-ER membrane (reversible)
   phosphate [endoplasmic reticulum membrane] => phosphate [cytoplasm]

19. CMP transport, cytoplasm-ER membrane
   CMP [cytoplasm] => CMP [endoplasmic reticulum membrane]

20. CMP transport, cytoplasm-ER membrane (reversible)
   CMP [endoplasmic reticulum membrane] => CMP [cytoplasm]

21. ATP transport, cytoplasm-ER membrane
   ATP [cytoplasm] => ATP [endoplasmic reticulum membrane]

22. ATP transport, cytoplasm-ER membrane (reversible)
   ATP [endoplasmic reticulum membrane] => ATP [cytoplasm]

23. AMP transport, cytoplasm-ER membrane
   AMP [cytoplasm] => AMP [endoplasmic reticulum membrane]

24. AMP transport, cytoplasm-ER membrane (reversible)
   AMP [endoplasmic reticulum membrane] => AMP [cytoplasm]

25. laurate transport, cytoplasm-ER membrane
   laurate [cytoplasm] => laurate [endoplasmic reticulum membrane]

26. laurate transport, cytoplasm-ER membrane (reversible)
   laurate [endoplasmic reticulum membrane] => laurate [cytoplasm]

27. myristate transport, cytoplasm-ER membrane
   myristate [cytoplasm] => myristate [endoplasmic reticulum membrane]

28. myristate transport, cytoplasm-ER membrane (reversible)
   myristate [endoplasmic reticulum membrane] => myristate [cytoplasm]

29. palmitate transport, cytoplasm-ER membrane
   palmitate [cytoplasm] => palmitate [endoplasmic reticulum membrane]

30. palmitate transport, cytoplasm-ER membrane (reversible)
   palmitate [endoplasmic reticulum membrane] => palmitate [cytoplasm]

31. palmitoleate transport, cytoplasm-ER membrane
   palmitoleate [cytoplasm] => palmitoleate [endoplasmic reticulum membrane]

32. palmitoleate transport, cytoplasm-ER membrane (reversible)
   palmitoleate [endoplasmic reticulum membrane] => palmitoleate [cytoplasm]

33. stearate transport, cytoplasm-ER membrane
   stearate [cytoplasm] => stearate [endoplasmic reticulum membrane]

34. stearate transport, cytoplasm-ER membrane (reversible)
   stearate [endoplasmic reticulum membrane] => stearate [cytoplasm]

35. oleate transport, cytoplasm-ER membrane
   oleate [cytoplasm] => oleate [endoplasmic reticulum membrane]

36. oleate transport, cytoplasm-ER membrane (reversible)
   oleate [endoplasmic reticulum membrane] => oleate [cytoplasm]

37. malonyl-CoA transport, cytoplasm-ER membrane
   malonyl-CoA [cytoplasm] => malonyl-CoA [endoplasmic reticulum membrane]

38. malonyl-CoA transport, cytoplasm-ER membrane (reversible)
   malonyl-CoA [endoplasmic reticulum membrane] => malonyl-CoA [cytoplasm]

39. lauroyl-CoA transport, cytoplasm-ER membrane
   lauroyl-CoA [cytoplasm] => lauroyl-CoA [endoplasmic reticulum membrane]

40. lauroyl-CoA transport, cytoplasm-ER membrane (reversible)
   lauroyl-CoA [endoplasmic reticulum membrane] => lauroyl-CoA [cytoplasm]

41. myristoyl-CoA transport, cytoplasm-ER membrane
   myristoyl-CoA [cytoplasm] => myristoyl-CoA [endoplasmic reticulum membrane]

42. myristoyl-CoA transport, cytoplasm-ER membrane (reversible)
   myristoyl-CoA [endoplasmic reticulum membrane] => myristoyl-CoA [cytoplasm]

43. palmitoyl-CoA transport, cytoplasm-ER membrane
   palmitoyl-CoA [cytoplasm] => palmitoyl-CoA [endoplasmic reticulum membrane]

44. palmitoyl-CoA transport, cytoplasm-ER membrane (reversible)
   palmitoyl-CoA [endoplasmic reticulum membrane] => palmitoyl-CoA [cytoplasm]

45. palmitoleoyl-CoA transport, cytoplasm-ER membrane
   palmitoleoyl-CoA [cytoplasm] => palmitoleoyl-CoA [endoplasmic reticulum membrane]

46. palmitoleoyl-CoA transport, cytoplasm-ER membrane (reversible)
   palmitoleoyl-CoA [endoplasmic reticulum membrane] => palmitoleoyl-CoA [cytoplasm]

47. stearoyl-CoA transport, cytoplasm-ER membrane
   stearoyl-CoA [cytoplasm] => stearoyl-CoA [endoplasmic reticulum membrane]

48. stearoyl-CoA transport, cytoplasm-ER membrane (reversible)
   stearoyl-CoA [endoplasmic reticulum membrane] => stearoyl-CoA [cytoplasm]

49. oleoyl-CoA transport, cytoplasm-ER membrane
   oleoyl-CoA [cytoplasm] => oleoyl-CoA [endoplasmic reticulum membrane]

50. oleoyl-CoA transport, cytoplasm-ER membrane (reversible)
   oleoyl-CoA [endoplasmic reticulum membrane] => oleoyl-CoA [cytoplasm]

51. icosanoyl-CoA transport, cytoplasm-ER membrane
   icosanoyl-CoA [cytoplasm] => icosanoyl-CoA [endoplasmic reticulum membrane]

52. icosanoyl-CoA transport, cytoplasm-ER membrane (reversible)
   icosanoyl-CoA [endoplasmic reticulum membrane] => icosanoyl-CoA [cytoplasm]

53. docosanoyl-CoA transport, cytoplasm-ER membrane
   docosanoyl-CoA [cytoplasm] => docosanoyl-CoA [endoplasmic reticulum membrane]

54. docosanoyl-CoA transport, cytoplasm-ER membrane (reversible)
   docosanoyl-CoA [endoplasmic reticulum membrane] => docosanoyl-CoA [cytoplasm]

55. tetracosanoyl-CoA transport, cytoplasm-ER membrane
   tetracosanoyl-CoA [cytoplasm] => tetracosanoyl-CoA [endoplasmic reticulum membrane]

56. tetracosanoyl-CoA transport, cytoplasm-ER membrane (reversible)
   tetracosanoyl-CoA [endoplasmic reticulum membrane] => tetracosanoyl-CoA [cytoplasm]

57. hexacosanoyl-CoA transport, cytoplasm-ER membrane
   hexacosanoyl-CoA [cytoplasm] => hexacosanoyl-CoA [endoplasmic reticulum membrane]

58. hexacosanoyl-CoA transport, cytoplasm-ER membrane (reversible)
   hexacosanoyl-CoA [endoplasmic reticulum membrane] => hexacosanoyl-CoA [cytoplasm]

59. H+ transport, cytoplasm-ER membrane
   H+_p+1 [cytoplasm] => H+_p+1 [endoplasmic reticulum membrane]

60. H+ transport, cytoplasm-ER membrane (reversible)
   H+_p+1 [endoplasmic reticulum membrane] => H+_p+1 [cytoplasm]

61. NADP(+) transport, cytoplasm-ER membrane
   NADP(+) [cytoplasm] => NADP(+) [endoplasmic reticulum membrane]

62. NADP(+) transport, cytoplasm-ER membrane (reversible)
   NADP(+) [endoplasmic reticulum membrane] => NADP(+) [cytoplasm]

63. glycerol 3-phosphate transport, cytoplasm-ER membrane
   glycerol 3-phosphate [cytoplasm] => glycerol 3-phosphate [endoplasmic reticulum membrane]

64. glycerol 3-phosphate transport, cytoplasm-ER membrane (reversible)
   glycerol 3-phosphate [endoplasmic reticulum membrane] => glycerol 3-phosphate [cytoplasm]

65. dihydroxyacetone phosphate transport, cytoplasm-ER membrane
   dihydroxyacetone phosphate [cytoplasm] => dihydroxyacetone phosphate [endoplasmic reticulum membrane]

66. dihydroxyacetone phosphate transport, cytoplasm-ER membrane (reversible)
   dihydroxyacetone phosphate [endoplasmic reticulum membrane] => dihydroxyacetone phosphate [cytoplasm]

67. CTP transport, cytoplasm-ER membrane
   CTP [cytoplasm] => CTP [endoplasmic reticulum membrane]

68. CTP transport, cytoplasm-ER membrane (reversible)
   CTP [endoplasmic reticulum membrane] => CTP [cytoplasm]

69. CDP transport, cytoplasm-ER membrane
   CDP [cytoplasm] => CDP [endoplasmic reticulum membrane]

70. CDP transport, cytoplasm-ER membrane (reversible)
   CDP [endoplasmic reticulum membrane] => CDP [cytoplasm]

71. CDP-ethanolamine transport, cytoplasm-ER membrane
   CDP-ethanolamine [cytoplasm] => CDP-ethanolamine [endoplasmic reticulum membrane]

72. CDP-ethanolamine transport, cytoplasm-ER membrane (reversible)
   CDP-ethanolamine [endoplasmic reticulum membrane] => CDP-ethanolamine [cytoplasm]

73. CDP-choline transport, cytoplasm-ER membrane
   CDP-choline [cytoplasm] => CDP-choline [endoplasmic reticulum membrane]

74. CDP-choline transport, cytoplasm-ER membrane (reversible)
   CDP-choline [endoplasmic reticulum membrane] => CDP-choline [cytoplasm]

75. L-serine transport, cytoplasm-ER membrane
   L-serine [cytoplasm] => L-serine [endoplasmic reticulum membrane]

76. L-serine transport, cytoplasm-ER membrane (reversible)
   L-serine [endoplasmic reticulum membrane] => L-serine [cytoplasm]

77. myo-inositol transport, cytoplasm-ER membrane
   myo-inositol [cytoplasm] => myo-inositol [endoplasmic reticulum membrane]

78. myo-inositol transport, cytoplasm-ER membrane (reversible)
   myo-inositol [endoplasmic reticulum membrane] => myo-inositol [cytoplasm]

79. S-adenosyl-L-methionine transport, cytoplasm-ER membrane
   S-adenosyl-L-methionine [cytoplasm] => S-adenosyl-L-methionine [endoplasmic reticulum membrane]

80. S-adenosyl-L-methionine transport, cytoplasm-ER membrane (reversible)
   S-adenosyl-L-methionine [endoplasmic reticulum membrane] => S-adenosyl-L-methionine [cytoplasm]

81. S-adenosyl-L-homocysteine transport, cytoplasm-ER membrane
   S-adenosyl-L-homocysteine [cytoplasm] => S-adenosyl-L-homocysteine [endoplasmic reticulum membrane]

82. S-adenosyl-L-homocysteine transport, cytoplasm-ER membrane (reversible)
   S-adenosyl-L-homocysteine [endoplasmic reticulum membrane] => S-adenosyl-L-homocysteine [cytoplasm]

83. episterol transport, cytoplasm-ER membrane
   episterol [cytoplasm] => episterol [endoplasmic reticulum membrane]

84. episterol transport, cytoplasm-ER membrane (reversible)
   episterol [endoplasmic reticulum membrane] => episterol [cytoplasm]

85. fecosterol transport, cytoplasm-ER membrane
   fecosterol [cytoplasm] => fecosterol [endoplasmic reticulum membrane]

86. fecosterol transport, cytoplasm-ER membrane (reversible)
   fecosterol [endoplasmic reticulum membrane] => fecosterol [cytoplasm]

87. lanosterol transport, cytoplasm-ER membrane
   lanosterol [cytoplasm] => lanosterol [endoplasmic reticulum membrane]

88. lanosterol transport, cytoplasm-ER membrane (reversible)
   lanosterol [endoplasmic reticulum membrane] => lanosterol [cytoplasm]

89. ergosterol transport, cytoplasm-ER membrane
   ergosterol [cytoplasm] => ergosterol [endoplasmic reticulum membrane]

90. ergosterol transport, cytoplasm-ER membrane (reversible)
   ergosterol [endoplasmic reticulum membrane] => ergosterol [cytoplasm]

91. zymosterol transport, cytoplasm-ER membrane
   zymosterol [cytoplasm] => zymosterol [endoplasmic reticulum membrane]

92. zymosterol transport, cytoplasm-ER membrane (reversible)
   zymosterol [endoplasmic reticulum membrane] => zymosterol [cytoplasm]

93. diglyceride transport, cytoplasm-ER membrane
   diglyceride [cytoplasm] => diglyceride [endoplasmic reticulum membrane]

94. diglyceride transport, cytoplasm-ER membrane (reversible)
   diglyceride [endoplasmic reticulum membrane] => diglyceride [cytoplasm]

95. 1-phosphatidyl-1D-myo-inositol transport, cytoplasm-ER membrane
   1-phosphatidyl-1D-myo-inositol [cytoplasm] => 1-phosphatidyl-1D-myo-inositol [endoplasmic reticulum membrane]

96. 1-phosphatidyl-1D-myo-inositol transport, cytoplasm-ER membrane (reversible)
   1-phosphatidyl-1D-myo-inositol [endoplasmic reticulum membrane] => 1-phosphatidyl-1D-myo-inositol [cytoplasm]

97. sn-glycero-3-phosphocholine transport, ER membrane-cytoplasm
   sn-glycero-3-phosphocholine [endoplasmic reticulum membrane] => sn-glycero-3-phosphocholine [cytoplasm]

98. sn-glycero-3-phosphocholine transport, ER membrane-cytoplasm (reversible)
   sn-glycero-3-phosphocholine [cytoplasm] => sn-glycero-3-phosphocholine [endoplasmic reticulum membrane]

99. phosphatidyl-L-serine transport, ER membrane-cytoplasm
   phosphatidyl-L-serine [endoplasmic reticulum membrane] => phosphatidyl-L-serine [cytoplasm]

100. phosphatidyl-L-serine transport, ER membrane-cytoplasm (reversible)
   phosphatidyl-L-serine [cytoplasm] => phosphatidyl-L-serine [endoplasmic reticulum membrane]

101. phosphatidylcholine transport, ER membrane-cytoplasm
   phosphatidylcholine [endoplasmic reticulum membrane] => phosphatidylcholine [cytoplasm]

102. phosphatidylcholine transport, ER membrane-cytoplasm (reversible)
   phosphatidylcholine [cytoplasm] => phosphatidylcholine [endoplasmic reticulum membrane]

103. phosphatidylethanolamine transport, ER membrane-cytoplasm
   phosphatidylethanolamine [endoplasmic reticulum membrane] => phosphatidylethanolamine [cytoplasm]

104. phosphatidylethanolamine transport, ER membrane-cytoplasm (reversible)
   phosphatidylethanolamine [cytoplasm] => phosphatidylethanolamine [endoplasmic reticulum membrane]

105. triglyceride transport, ER membrane-cytoplasm
   triglyceride [endoplasmic reticulum membrane] => triglyceride [cytoplasm]

106. triglyceride transport, ER membrane-cytoplasm (reversible)
   triglyceride [cytoplasm] => triglyceride [endoplasmic reticulum membrane]

107. linoleoyl-CoA transport, cytoplasm-ER membrane
   linoleoyl-CoA [cytoplasm] => linoleoyl-CoA [endoplasmic reticulum membrane]

108. linoleoyl-CoA transport, cytoplasm-ER membrane (reversible)
   linoleoyl-CoA [endoplasmic reticulum membrane] => linoleoyl-CoA [cytoplasm]